AGORA2 Streptococcus mutans A9: Arginine and proline metabolism
Organism: Streptococcus mutans A9
18 reactions and 21 genes.

1. N-acetylornithine carbamoyltransferase (ACOCT), EC 2.1.3.9
   N(2)-acetyl-L-ornithine + Carbamoyl phosphate => N-Acetyl-L-citrulline + hydrogenphosphate  (cytosol)
   Genes: SMU54_RS08110 or WP_002280495.1

2. acetylornithine transaminase (ACOTA), EC 2.6.1.11
   N(2)-acetyl-L-ornithine + 2-Oxoglutarate <=> 2-acetamido-5-oxopentanoate + L-glutamate  (cytosol)
   Genes: SMU54_RS05170 or WP_002280649.1

3. glutamate 5-kinase (GLU5K), EC 2.7.2.11
   ATP + L-glutamate => ADP + L-Glutamate 5-phosphate  (cytosol)
   Genes: SMU54_RS01815 or WP_002267017.1

4. Glutamate-5-semialdehyde dehydrogenase, reversible (G5SDr), EC 1.2.1.41
   L-Glutamate 5-phosphate + proton + Nicotinamide adenine dinucleotide phosphate - reduced <=> L-Glutamate 5-semialdehyde + Nicotinamide adenine dinucleotide phosphate + hydrogenphosphate  (cytosol)
   Genes: SMU54_RS01810

5. ornithine transacetylase (ORNTAC), EC 2.3.1.35
   N(2)-acetyl-L-ornithine + L-glutamate <=> N-acetyl-L-glutamate(2-) + Ornithine  (cytosol)
   Genes: SMU54_RS05160

6. acetylglutamate kinase (ACGK), EC 2.7.2.8
   N-acetyl-L-glutamate(2-) + ATP => N-acetyl-L-gamma-glutamyl phosphate(3-) + ADP  (cytosol)
   Genes: (SMU54_RS05165 or WP_002280650.1) or (WP_002280650.1 or SMU54_RS05165)

7. L-Arginine:glycine amidinotransferase (ARGAMDTR)
   4-Aminobutanoate + L-arginine <=> 4-Guanidinobutanoate + Ornithine  (cytosol)
   Genes: SMU54_RS03895

8. Adenosylmethionine Decarboxylase (ADMDC), EC 4.1.1.50
   S-Adenosyl-L-methionine + proton => S-Adenosylmethioninamine + Carbon dioxide  (cytosol)

9. amidase (AMID), EC 3.5.1.4
   4-Guanidinobutanamide + Water => 4-Guanidinobutanoate + Ammonium  (cytosol)
   Genes: SMU54_RS06880

10. amidase (AMID2), EC 3.5.1.4
   Water + 2-Phenylacetamide => Ammonium + phenylacetate  (cytosol)
   Genes: SMU54_RS06880

11. amidase (AMID4), EC 3.5.1.4
   Acetamide + Water => Acetate + Ammonium  (cytosol)
   Genes: SMU54_RS06880

12. amidase (AMID5), EC 3.5.1.4
   Acrylamide + Water => acrylate + Ammonium  (cytosol)
   Genes: SMU54_RS06880

13. L-Erythro-4-Hydroxyglutamate:2-Oxoglutarate Aminotransferase (EHGLAT), EC 2.6.1.1
   2-Oxoglutarate + erythro-4-hydroxy-L-glutamate(1-) => 4-hydroxy-2-oxoglutarate(2-) + L-glutamate  (cytosol)
   Genes: SMU54_RS05050 or SMU54_RS02580 or SMU54_RS08980 or WP_002280801.1

14. methylthioadenosine nucleosidase (MTAN), EC 3.2.2.16
   5-Methylthioadenosine + Water => 5-Methylthio-D-ribose + Adenine  (cytosol)
   Genes: SMU54_RS08460 and SMU54_RS08460

15. L-ProlineNADP+ 5-oxidoreductase (P5CRyr), EC 1.5.1.2
   Nicotinamide adenine dinucleotide phosphate + L-proline <=> 1-Pyrroline-5-carboxylate + 2 proton + Nicotinamide adenine dinucleotide phosphate - reduced  (cytosol)
   Genes: SMU54_RS06115 or WP_002268892.1

16. L-ProlineNAD+ 5-Oxidoreductase (PRO1x), EC 1.5.1.2, 1.5.99.8
   Nicotinamide adenine dinucleotide + L-proline => 1-Pyrroline-5-carboxylate + 2 proton + Nicotinamide adenine dinucleotide - reduced  (cytosol)
   Genes: WP_002268892.1 or SMU54_RS06115

17. Spermidine:putrescine 4-aminobutyltransferase (PSCNABT)
   Putrescine + Spermidine <=> trimethylenediaminium + Homospermidine  (cytosol)
   Genes: WP_002265957.1 or SMU54_RS05265

18. Putrescine:putrescine 4-aminobutyltransferase (ammonia-forming) (PTRCABT)
   2 Putrescine <=> Homospermidine + Ammonium  (cytosol)
   Genes: SMU54_RS05265 or WP_002265957.1

Genes: SMU54_RS05165, WP_002280650.1, SMU54_RS08110, WP_002280495.1, SMU54_RS05170, WP_002280649.1, SMU54_RS06880, SMU54_RS03895, SMU54_RS05050, SMU54_RS02580, SMU54_RS08980, WP_002280801.1, SMU54_RS01810, SMU54_RS01815, WP_002267017.1, SMU54_RS08460, SMU54_RS05160, SMU54_RS06115, WP_002268892.1, WP_002265957.1, SMU54_RS05265